Path2Models BMID000000140336: Glyoxylate and dicarboxylate metabolism
Organism: Methanohalobium evestigatum (strain DSM 3721 / OCM 161 / Z-7303)
19 reactions and 15 genes.
The model assigns no subsystems; reactions are grouped by the KEGG pathway of their KEGG reaction, so a group may be only a fragment of its pathway. Arrows are two-way because the pipeline did not curate directions.

reaction | equation | compartment | EC | gene rule | PMID
MNXR30609_i: isocitrate hydro-lyase (cis-aconitate-forming) | H2O + cis-aconitate(3-) ⇌ isocitrate(3-) | intracellular | 4.2.1.3 | acnA [Metev_1459] | -
MNXR443_i: citrate hydro-lyase (cis-aconitate-forming) | H2O + cis-aconitate(3-) ⇌ citrate | intracellular | 4.2.1.3, 4.2.1.4 | acnA [Metev_1459] or MetaCyc_GHG3_1492_MONOMER | -
MNXR1298_i: acetyl-CoA:oxaloacetate C-acetyltransferase (thioester-hydrolysing) | H2O + acetyl-CoA(4-) + oxaloacetate ⇌ H(+) + CoA + citrate | intracellular | 2.3.3.1, 2.3.3.3, 4.1.3.7 | - | -
MNXR341_i: Acetyl-CoA:acetyl-CoA C-acetyltransferase | CoA + acetoacetyl-CoA(4-) ⇌ 2 acetyl-CoA(4-) | intracellular | 2.3.1.16, 2.3.1.9 | METEV_RS11265 [Metev_2248] | -
MNXR32767_i: L-Glutamate:ammonia ligase (ADP-forming) | H(+) + L-glutamine zwitterion + ADP + phosphate ⇌ NH4(+) + ATP + L-glutamate | intracellular | 6.3.1.2 | glnA [Metev_1498] or MetaCyc_GHG3_1532_MONOMER | -
MNXR35431_i: L-glutamate:ferredoxin oxidoreductase (transaminating) | 2 H(+) + 2 reduced ferredoxin + 2-oxoglutarate + L-glutamine zwitterion ⇌ 2 oxidized ferredoxin + 2 L-glutamate | intracellular | 1.4.7.1 | MetaCyc_GHG3_1545_MONOMER | -
MNXR2758_i: glycine synthase | glycine + (6S)-5,6,7,8-tetrahydrofolate + NAD(+) ⇌ NADH(2-) + CO(2) + NH4(+) + (6R)-5,10-methylenetetrahydrofolate | intracellular | 1.4.4.2, 1.8.1.4, 2.1.2.10 | MetaCyc_GHG3_138_MONOMER | -
MNXR2619_i: 5,10-Methylenetetrahydrofolate:glycine hydroxymethyltransferase | (6R)-5,10-methylenetetrahydrofolate + H2O + glycine ⇌ L-serine + (6S)-5,6,7,8-tetrahydrofolate | intracellular | 2.1.2.1 | glyA [Metev_0066] or MetaCyc_GHG3_71_MONOMER | -
MNXR5465_i: L-Serine:glyoxylate aminotransferase | L-serine + glyoxylate ⇌ glycine + 3-hydroxypyruvate | intracellular | 2.6.1.45 | glyA [Metev_0066] | -
MNXR2317_i: 10-Formyltetrahydrofolate amidohydrolase | H2O + 10-formyltetrahydrofolate(2-) ⇌ H(+) + formate + (6S)-5,6,7,8-tetrahydrofolate | intracellular | 3.5.1.10 | MetaCyc_GHG3_70_MONOMER | -
MNXR2258_i: N-Formyl-L-kynurenine amidohydrolase | H(+) + L-kynurenine zwitterion + formate ⇌ N-formyl-L-kynurenine zwitterion + H2O | intracellular | 3.5.1.9 | METEV_RS08300 [Metev_1665] | -
MNXR3464_i: (S)-malate:NAD+ oxidoreductase | H(+) + NADH(2-) + oxaloacetate ⇌ NAD(+) + (S)-malate | intracellular | 1.1.1.299, 1.1.1.37, 1.1.1.38 | mdh [Metev_1117] | -
MNXR2759_i: Glycolate:NAD+ oxidoreductase | H(+) + NADH(2-) + glyoxylate ⇌ glycolate + NAD(+) | intracellular | 1.1.1.26, 1.1.1.29, 1.1.1.79 | METEV_RS00180 [Metev_0036] | -
MNXR2764_i: Glycolate:oxygen 2-oxidoreductase | hydrogen peroxide + glyoxylate ⇌ glycolate + dioxygen | intracellular | 1.1.3.-, 1.1.3.15 | METEV_RS00180 [Metev_0036] | -
MNXR2760_i: glycolate:NADP+ oxidoreductase | H(+) + NADPH + glyoxylate ⇌ glycolate + NADP(+) | intracellular | 1.1.1.26, 1.1.1.79 | METEV_RS00180 [Metev_0036] | -
MNXR56637_i: glycolate:acceptor 2-oxidoreductase | AH2 + glyoxylate ⇌ glycolate + an oxidized electron acceptor | intracellular | 1.1.99.14 | METEV_RS00180 [Metev_0036] | -
MNXR4193_i: 2-Phosphoglycolate phosphohydrolase | H2O + 2-phosphonatoglycolate(3-) ⇌ glycolate + phosphate | intracellular | 3.1.3.18 | MetaCyc_GHG3_2234_MONOMER | -
MNXR13127_i: D-Ribulose 1,5-bisphosphate oxygenase | 2 H(+) + 3-phospho-D-glycerate + 2-phosphonatoglycolate(3-) ⇌ D-ribulose 1,5-bisphosphate(4-) + dioxygen | intracellular | 4.1.1.-, 4.1.1.39 | rbcL [Metev_0915] | -
MNXR154_i: (3R)-3-Hydroxybutanoyl-CoA hydro-lyase | H2O + crotonoyl-CoA(4-) ⇌ (R)-3-hydroxybutanoyl-CoA(4-) | intracellular | 1.1.1.36, 4.2.1.55 | - | -